AGORA 1.03 Bacillus pumilus ATCC 7061: genome-scale metabolic model of Bacillus pumilus ATCC 7061
AGORA reconstructs the metabolism of human gut microbes semi-automatically (Magnusdottir et al. 2017, PMID 27893703).

The model has 1554 reactions, 1265 metabolites and 1040 genes. Metabolites by compartment: cytosol 1109, extracellular space 156.

Subsystems (reactions, genes):
- Transport, extracellular: 181, 160
- Exchange/demand reaction: 166, 120
- Fatty acid synthesis: 154, 24
- Glycerophospholipid metabolism: 148, 27
- Cell wall biosynthesis: 77, 37
- Nucleotide interconversion: 70, 44
- Valine, leucine, and isoleucine metabolism: 44, 40
- Arginine and proline metabolism: 35, 39
- Methionine and cysteine metabolism: 33, 34
- Glycolysis/gluconeogenesis: 33, 46
- Folate metabolism: 30, 26
- Pentose phosphate pathway: 25, 24
- Glycine, serine, alanine, and threonine metabolism: 24, 28
- Pyrimidine synthesis: 24, 17
- Citric acid cycle: 22, 22
- NAD metabolism: 19, 18
- Peptide metabolism: 18, 5
- Terpenoid backbone biosynthesis: 18, 11
- Pyruvate metabolism: 17, 21
- Ubiquinone and other terpenoid-quinone biosynthesis: 17, 10
- Pyrimidine catabolism: 17, 12
- Aminosugar metabolism: 16, 17
- Vitamin B2 metabolism: 15, 22
- Propanoate metabolism: 14, 22
- Pentose and glucuronate interconversions: 14, 19
- Butanoate metabolism: 14, 25
- Vitamin B12 metabolism: 14, 7
- Histidine metabolism: 14, 17
- CoA synthesis: 12, 12
- Glutamate metabolism: 12, 15
- Thiamine metabolism: 12, 12
- Reactions with no subsystem: 12, 22
- Fructose and mannose metabolism: 12, 14
- Glyoxylate and dicarboxylate metabolism: 12, 14
- Purine synthesis: 11, 12
- Alanine and aspartate metabolism: 11, 19
- Phenylalanine metabolism: 11, 17
- Purine catabolism: 10, 12
- Tryptophan metabolism: 10, 12
- Starch and sucrose metabolism: 10, 11
- Heme synthesis: 10, 12
- Galactose metabolism: 10, 12
- Vitamin B6 metabolism: 8, 8
- Fatty acid oxidation: 8, 10
- Lysine metabolism: 8, 8
- Urea cycle: 8, 9
- Plant polysaccharide degradation: 7, 4
- Oxidative phosphorylation: 6, 14
- Unassigned: 6, 6
- Glutathione metabolism: 5, 7
- Sulfur metabolism: 5, 13
- Naphthalene degradation: 5, 4
- Tyrosine metabolism: 4, 4
- beta-Alanine metabolism: 4, 5
- Nucleotide salvage pathway: 4, 4
- Biotin metabolism: 4, 6
- Cholesterol metabolism: 4, 5
- Benzoate degradation: 3, 3
- Tetrahydrobiopterin metabolism: 3, 5
- Miscellaneous: 3, 4
- Inositol phosphate metabolism: 3, 1
- Nitrogen metabolism: 3, 2
- ROS detoxification: 3, 9
- Polycyclic aromatic hydrocarbon degradation: 2, 1
- Nucleotide sugar metabolism: 2, 2
- tRNA Charging: 2, 2
- Squalene and cholesterol synthesis: 2, 3
- Lipopolysaccharide biosynthesis: 2, 2
- Aminobenzoate degradation: 1, 2
- Methane metabolism: 1, 2
- Ascorbate and aldarate metabolism: 1, 1
- Taurine and hypotaurine metabolism: 1, 2
- O-Glycan degradation: 1, 5
- Vitamin A metabolism: 1, 1
- Lipoate metabolism: 1, 1
- Carbon fixation in photosynthetic organisms: 1, 1
- Biosynthesis of siderophore group nonribosomal peptides: 1, 1
- Selenoamino acid metabolism: 1, 1
- CoA catabolism: 1, 1
- Bile acid synthesis: 1, 1

Biomass reaction biomass150: 0.0079397 10-Formyltetrahydrofolate + 0.0079397 2-Demethylmenaquinone 8 + 0.0079397 5-Methyltetrahydrofolate + 0.0079397 acyl carrier protein + 0.0018061 Peptidoglycan polymer (n subunits) + 0.0079397 Adenosylcobalamin + 0.0018061 Anteisoheptadecanoyllipoteichoic acid (n=24), linked, unsubstituted + 0.0018061 Anteisoheptadecanoyllipoteichoic acid (n=24), linked, N-acetyl-D-glucosamine + 0.0018061 Anteisoheptadecanoyllipoteichoic acid (n=24), linked, D-alanine substituted + 0.0018061 Anteisoheptadecanoyllipoteichoic acid (n=24), linked, glucose substituted + 0.26756 L-alanine + 0.0079397 S-Adenosyl-L-methionine + 0.1934 L-argininium(1+) + 0.14833 L-asparagine + 0.14833 L-aspartate(1-) + 41.2914 ATP + 0.0079397 calcium(2+) + 0.0079397 Chloride + 0.0085871 cardiolipin (tetraoctadecanoyl, n-C18:0) + 0.0085871 cardiolipin (14-methyl-hexadecanoyl, anteiso-C17) + 0.0085871 cardiolipin (15-methyl-hexadecanoyl, iso-C17) + 0.0079397 Coenzyme A + 0.0079397 Co2+ + 0.026124 CTP + 0.0079397 Cu2+ + 0.056954 L-cysteine + 0.015678 dATP + 0.011198 dCTP + 0.011198 dGTP + DNA replication + 0.015678 dTTP + 0.0079397 Flavin adenine dinucleotide oxidized + 0.0079397 Fe2+ + 0.0079397 Fe3+ + 0.26101 L-glutamine + 0.26101 L-glutamate(1-) + 0.40933 Glycine + 0.0018061 glycerol teichoic acid (n=45), linked, unsubstituted + 0.0018061 glycerol teichoic acid (n=45), linked, D-ala substituted + 0.0018061 glycerol teichoic acid (n=45), linked, glucose substituted + 0.0079397 Reduced glutathione + 0.042403 GTP + 41.257 proton + 0.081948 L-histidine + 0.0018061 Isoheptadecanoyllipoteichoic acid (n=24), linked, unsubstituted + 0.0018061 Isoheptadecanoyllipoteichoic acid (n=24), linked, N-acetyl-D-glucosamine + 0.0018061 Isoheptadecanoyllipoteichoic acid (n=24), linked, D-alanine substituted + 0.0018061 Isoheptadecanoyllipoteichoic acid (n=24), linked, glucose substituted + 0.27043 L-isoleucine + 0.0079397 potassium + 0.34746 L-leucine + 0.3237 L-lysinium(1+) + 0.1135 L-methionine + 0.0079397 magnesium + 0.0079397 Mn2+ + 0.0079397 Menaquinone 8 + 0.0079397 Nicotinamide adenine dinucleotide + 0.0079397 Nicotinamide adenine dinucleotide phosphate + 0.0085871 phosphatidylethanolamine (dioctadecanoyl, n-C18:0) + 0.0085871 Phosphatidylethanolamine (14-methyl-hexadecanoyl, anteiso-C17) + 0.0085871 Phosphatidylethanolamine (15-methyl-hexadecanoyl, iso-C17) + 0.0085871 Phosphatidylglycerol (dioctadecanoyl, n-C18:0) + 0.0085871 Phosphatidylglycerol (14-methyl-hexadecanoyl, anteiso-C17) + 0.0085871 Phosphatidylglycerol (15-methyl-hexadecanoyl, iso-C17) + 0.17619 L-phenylalanine + 0.0079397 Protoheme + 0.16103 L-proline + Protein biosynthesis + 0.0079397 Putrescine + 0.0079397 Pyridoxal 5-phosphate + 0.0079397 Ubiquinone-8 + 0.0079397 Riboflavin + RNA transcription + 0.21675 L-serine + 0.0079397 Siroheme + 0.0079397 sulfate + 0.0079397 Spermidine + 0.0018061 Stearoyllipoteichoic acid (n=24), linked, unsubstituted + 0.0018061 Stearoyllipoteichoic acid (n=24), linked, N-acetyl-D-glucosamine + 0.0018061 Stearoyllipoteichoic acid (n=24), linked, D-alanine substituted + 0.0018061 Stearoyllipoteichoic acid (n=24), linked, glucose substituted + 0.0018061 minor teichoic acid (acetylgalactosamine glucose phosphate, n=30) + 0.0079397 5,6,7,8-Tetrahydrofolate + 0.0079397 Thiamine diphosphate + 0.18684 L-threonine + 0.054496 L-tryptophan + 0.11104 L-tyrosine + 0.0018061 Undecaprenyl diphosphate + 0.028225 UTP + 0.30772 L-valine + 0.0079397 Zinc => 0.0072242 Peptidoglycan polymer (n-1 subunits) + 41.257 ADP + 0.0079397 apoprotein + Produced biomass + 0.0079397 Cobinamide + 0.0079397 5,6-Dimethylbenzimidazole + 45.354 Water + 41.2491 hydrogenphosphate + 0.1849 Diphosphate